A KEGG organism pathway
Organism: Leuconostoc gasicomitatum (Prokaryotes > Bacteria > Bacilli > Leuconostoc) (part 2 of 4)
Projected from a reference pathway through KEGG orthologs, so not all of it need apply to this organism.

Reaction sequence 18:
Step 2: alpha-Isopropylmalate => (2R,3S)-3-Isopropylmalate. alpha-Isopropylmalate <=> 2-Isopropylmaleate + H2O (R03968, EC 4.2.1.33). Catalysed by 3-isopropylmalate/(R)-2-methylmalate dehydratase large subunit: leuC (LEGAS_0263); 3-isopropylmalate/(R)-2-methylmalate dehydratase small subunit: leuD (LEGAS_0264). Then: (2R,3S)-3-Isopropylmalate <=> 2-Isopropylmaleate + H2O (R04001, EC 4.2.1.33). Catalysed by 3-isopropylmalate/(R)-2-methylmalate dehydratase large subunit: leuC; 3-isopropylmalate/(R)-2-methylmalate dehydratase small subunit: leuD.
Step 3: (2R,3S)-3-Isopropylmalate <=> 4-Methyl-2-oxopentanoate. (2R,3S)-3-Isopropylmalate + NAD+ <=> (2S)-2-Isopropyl-3-oxosuccinate + NADH + H+ (R04426, EC 1.1.1.85). Catalysed by 3-isopropylmalate dehydrogenase: leuB (LEGAS_0262). Then: 4-Methyl-2-oxopentanoate + CO2 <=> (2S)-2-Isopropyl-3-oxosuccinate (R01652). Non-enzymatic.

Reaction sequence 19 (genes listed for only part of it):
Step 1: Acetyl-CoA <=> Malonyl-CoA. ATP + Acetyl-CoA + HCO3- <=> ADP + Orthophosphate + Malonyl-CoA (R00742, EC 6.4.1.2). Catalysed by acetyl-CoA carboxylase, biotin carboxylase subunit: accC (LEGAS_1509); acetyl-CoA carboxylase carboxyl transferase subunit alpha: accA (LEGAS_1507); acetyl-CoA carboxylase carboxyl transferase subunit beta: accD (LEGAS_1508); acetyl-CoA carboxylase biotin carboxyl carrier protein: accB (LEGAS_1511).
Step 2: Malonyl-CoA <=> Malonyl-[acyl-carrier protein]. Malonyl-CoA + Acyl-carrier protein <=> CoA + Malonyl-[acyl-carrier protein] (R01626, EC 2.3.1.39). Catalysed by [acyl-carrier-protein] S-malonyltransferase: fabD (LEGAS_1514).
Step 3: From the substrate of step 1: Acetyl-CoA <=> Acetyl-[acyl-carrier protein]. Reaction R01624. No gene is listed for this step.
Step 4: Acetyl-[acyl-carrier protein] + Malonyl-[acyl-carrier protein] <=> Acetoacetyl-[acp]. Reaction R04355 (fabF), as in step 1 of reaction sequence 1.
  Alternative to steps 3-4: Acetyl-CoA + Malonyl-[acyl-carrier protein] <=> Acetoacetyl-[acp]. Acetyl-CoA + Malonyl-[acyl-carrier protein] <=> Acetoacetyl-[acp] + CoA + CO2 (R10707, EC 2.3.1.180). Catalysed by 3-oxoacyl-[acyl-carrier-protein] synthase III: fabH1 (LEGAS_1517), fabH2 (LEGAS_1653).

Reaction sequence 20:
Step 1: 5-(2-Hydroxyethyl)-4-methylthiazole <=> 4-Methyl-5-(2-phosphooxyethyl)thiazole. ATP + 5-(2-Hydroxyethyl)-4-methylthiazole <=> ADP + 4-Methyl-5-(2-phosphooxyethyl)thiazole (R04448, EC 2.7.1.50). Catalysed by hydroxyethylthiazole kinase: thiM (LEGAS_1548).
Step 2: New starting compound: 4-Amino-5-hydroxymethyl-2-methylpyrimidine <=> 4-Amino-2-methyl-5-(phosphooxymethyl)pyrimidine. ATP + 4-Amino-5-hydroxymethyl-2-methylpyrimidine <=> ADP + 4-Amino-2-methyl-5-(phosphooxymethyl)pyrimidine (R03471, EC 2.7.1.49). Catalysed by hydroxymethylpyrimidine/phosphomethylpyrimidine kinase: thiD2 (LEGAS_0314), thiD1 (LEGAS_1547).
Step 3: 4-Amino-2-methyl-5-(phosphooxymethyl)pyrimidine <=> 4-Amino-5-hydroxymethyl-2-methylpyrimidine diphosphate. ATP + 4-Amino-2-methyl-5-(phosphooxymethyl)pyrimidine <=> ADP + 4-Amino-5-hydroxymethyl-2-methylpyrimidine diphosphate (R04509, EC 2.7.4.7). Catalysed by hydroxymethylpyrimidine/phosphomethylpyrimidine kinase: thiD2, thiD1.
Step 4: 4-Amino-5-hydroxymethyl-2-methylpyrimidine diphosphate + 4-Methyl-5-(2-phosphooxyethyl)thiazole <=> Thiamin monophosphate. 4-Amino-5-hydroxymethyl-2-methylpyrimidine diphosphate + 4-Methyl-5-(2-phosphooxyethyl)thiazole <=> Diphosphate + Thiamin monophosphate (R03223, EC 2.5.1.3). Catalysed by thiamine-phosphate pyrophosphorylase: thiE (LEGAS_1546).

Reaction sequence 21:
Step 1: Dimethylallyl diphosphate + Isopentenyl diphosphate <=> Geranyl diphosphate. Dimethylallyl diphosphate + Isopentenyl diphosphate <=> Diphosphate + Geranyl diphosphate (R01658, EC 2.5.1.1). Catalysed by geranylgeranyl diphosphate synthase, type II: ispA (LEGAS_1324).
Step 2: Geranyl diphosphate + Isopentenyl diphosphate <=> trans,trans-Farnesyl diphosphate. Geranyl diphosphate + Isopentenyl diphosphate <=> Diphosphate + trans,trans-Farnesyl diphosphate (R02003, EC 2.5.1.10). Catalysed by geranylgeranyl diphosphate synthase, type II: ispA.
Step 3: trans,trans-Farnesyl diphosphate + Isopentenyl diphosphate <=> Geranylgeranyl diphosphate. trans,trans-Farnesyl diphosphate + Isopentenyl diphosphate <=> Diphosphate + Geranylgeranyl diphosphate (R02061, EC 2.5.1.29). Catalysed by geranylgeranyl diphosphate synthase, type II: ispA.

Reaction sequence 22:
Step 1: L-Glutamate <=> L-Glutamyl 5-phosphate. ATP + L-Glutamate <=> ADP + L-Glutamyl 5-phosphate (R00239, EC 2.7.2.11). Catalysed by glutamate 5-kinase: proB (LEGAS_1539).
Step 2: L-Glutamyl 5-phosphate <=> L-Glutamate 5-semialdehyde. L-Glutamate 5-semialdehyde + Orthophosphate + NADP+ <=> L-Glutamyl 5-phosphate + NADPH + H+ (R03313, EC 1.2.1.41). Catalysed by glutamate-5-semialdehyde dehydrogenase: proA (LEGAS_1538).
Step 3: L-Glutamate 5-semialdehyde <=> (S)-1-Pyrroline-5-carboxylate. L-Glutamate 5-semialdehyde <=> (S)-1-Pyrroline-5-carboxylate + H2O (R03314). Non-enzymatic.
Step 4: (S)-1-Pyrroline-5-carboxylate <=> L-Proline. L-Proline + NADP+ <=> (S)-1-Pyrroline-5-carboxylate + NADPH + H+ (R01251, EC 1.5.1.2). Catalysed by pyrroline-5-carboxylate reductase: proC (LEGAS_0375).

Reaction sequence 23:
Step 1: alpha-D-Glucose <=> alpha-D-Glucose 6-phosphate. ATP + alpha-D-Glucose <=> ADP + alpha-D-Glucose 6-phosphate (R01786, EC 2.7.1.2). Catalysed by glucokinase: glcK (LEGAS_0754).
Step 2: alpha-D-Glucose 6-phosphate <=> D-Glucose 1-phosphate. D-Glucose 1-phosphate <=> alpha-D-Glucose 6-phosphate (R00959, EC 5.4.2.2). Catalysed by phosphoglucomutase: pgm (LEGAS_0668).
Step 3: D-Glucose 1-phosphate <=> UDP-glucose. UTP + D-Glucose 1-phosphate <=> Diphosphate + UDP-glucose (R00289, EC 2.7.7.9). Catalysed by UTP--glucose-1-phosphate uridylyltransferase: galU (LEGAS_0661).

Reaction sequence 24:
Step 1: Carbamoyl phosphate + L-Ornithine <=> L-Citrulline. Carbamoyl phosphate + L-Ornithine <=> Orthophosphate + L-Citrulline (R01398, EC 2.1.3.3). Catalysed by ornithine carbamoyltransferase: argF (LEGAS_0730).
Step 2: L-Citrulline + L-Aspartate <=> N-(L-Arginino)succinate. ATP + L-Citrulline + L-Aspartate <=> AMP + Diphosphate + N-(L-Arginino)succinate (R01954, EC 6.3.4.5). Catalysed by argininosuccinate synthase: argG (LEGAS_0728).
Step 3: N-(L-Arginino)succinate <=> L-Arginine + Fumarate. N-(L-Arginino)succinate <=> Fumarate + L-Arginine (R01086, EC 4.3.2.1). Catalysed by argininosuccinate lyase: argH (LEGAS_0729).

Reaction sequence 25:
Step 1: L-Serine <=> O-Acetyl-L-serine. L-Serine + Acetyl-CoA <=> O-Acetyl-L-serine + CoA (R00586, EC 2.3.1.30). Catalysed by serine O-acetyltransferase: cysE (LEGAS_0160).
Step 2: O-Acetyl-L-serine + Hydrogen sulfide <=> L-Cysteine. O-Acetyl-L-serine + Hydrogen sulfide <=> L-Cysteine + Acetate (R00897, EC 2.5.1.47). Catalysed by cysteine synthase: cysK (LEGAS_0158).

Reaction sequence 26:
Step 1: Acetyl-CoA <=> Acetyl phosphate. Acetyl-CoA + Orthophosphate <=> CoA + Acetyl phosphate (R00230, EC 2.3.1.8). Catalysed by phosphate acetyltransferase: pta (LEGAS_1254).
Step 2: Acetyl phosphate <=> Acetate. ATP + Acetate <=> ADP + Acetyl phosphate (R00315, EC 2.7.2.1). Catalysed by acetate kinase: ackA1 (LEGAS_1085), ackA2 (LEGAS_1559).

Reaction sequence 27 (genes listed for only part of it):
Step 1: beta-D-Glucose 6-phosphate <=> D-Glucono-1,5-lactone 6-phosphate. Reaction R02736 (zwf), as in step 1 of reaction sequence 13. Alternatively: Reaction R10907 (zwf), as in step 1 of reaction sequence 13.
Step 2: D-Glucono-1,5-lactone 6-phosphate <=> 6-Phospho-D-gluconate. Reaction R02035 (pgl), as in step 2 of reaction sequence 13.
Step 3: 6-Phospho-D-gluconate <=> D-Ribulose 5-phosphate. Reaction R01528 (gnd2, gnd1), as in step 3 of reaction sequence 13. Alternatively: Reaction R10221 (gnd2, gnd1), as in step 3 of reaction sequence 13.
Step 4: D-Ribulose 5-phosphate <=> D-Xylulose 5-phosphate (R01529, EC 5.1.3.1). Catalysed by ribulose-phosphate 3-epimerase: rpe (LEGAS_1286).
Step 5: From the product of step 3: D-Ribulose 5-phosphate <=> D-Ribose 5-phosphate. D-Ribose 5-phosphate <=> D-Ribulose 5-phosphate (R01056, EC 5.3.1.6). Catalysed by ribose 5-phosphate isomerase A: rpiA2 (LEGAS_0031), rpiA1 (LEGAS_0275), rpiA3 (LEGAS_1232).
Step 6: D-Ribose 5-phosphate + D-Xylulose 5-phosphate <=> Sedoheptulose 7-phosphate + D-Glyceraldehyde 3-phosphate. Sedoheptulose 7-phosphate + D-Glyceraldehyde 3-phosphate <=> D-Ribose 5-phosphate + D-Xylulose 5-phosphate (R01641, EC 2.2.1.1). Catalysed by transketolase: tkt (LEGAS_1114).
Step 7: Sedoheptulose 7-phosphate + D-Glyceraldehyde 3-phosphate <=> D-Erythrose 4-phosphate + D-Fructose 6-phosphate. Reaction R08575. No gene is listed for this step.
Step 8: D-Erythrose 4-phosphate + D-Xylulose 5-phosphate <=> D-Fructose 6-phosphate + D-Glyceraldehyde 3-phosphate. D-Fructose 6-phosphate + D-Glyceraldehyde 3-phosphate <=> D-Erythrose 4-phosphate + D-Xylulose 5-phosphate (R01067, EC 2.2.1.1). Catalysed by transketolase: tkt.
Step 9: D-Fructose 6-phosphate <=> alpha-D-Glucose 6-phosphate. alpha-D-Glucose 6-phosphate <=> D-Fructose 6-phosphate (R13199, EC 5.3.1.9). Catalysed by glucose-6-phosphate isomerase: pgi (LEGAS_1623).
Step 10: alpha-D-Glucose 6-phosphate <=> beta-D-Glucose 6-phosphate (R02739, EC 5.3.1.9). Catalysed by glucose-6-phosphate isomerase: pgi.

Reaction sequence 28 (genes listed for only part of it):
Step 1: L-Aspartate <=> 4-Phospho-L-aspartate. Reaction R00480 (lysC), as in step 1 of reaction sequence 8.
Step 2: 4-Phospho-L-aspartate <=> L-Aspartate 4-semialdehyde. Reaction R02291 (asd), as in step 2 of reaction sequence 8.
Step 3: L-Aspartate 4-semialdehyde <=> (2S,4S)-4-Hydroxy-2,3,4,5-tetrahydrodipicolinate. L-Aspartate 4-semialdehyde + Pyruvate <=> (2S,4S)-4-Hydroxy-2,3,4,5-tetrahydrodipicolinate + H2O (R10147, EC 4.3.3.7). Catalysed by 4-hydroxy-tetrahydrodipicolinate synthase: dapA (LEGAS_0745).
Step 4: (2S,4S)-4-Hydroxy-2,3,4,5-tetrahydrodipicolinate <=> 2,3,4,5-Tetrahydrodipicolinate. 2,3,4,5-Tetrahydrodipicolinate + NAD+ + H2O <=> (2S,4S)-4-Hydroxy-2,3,4,5-tetrahydrodipicolinate + NADH + H+ (R04198, EC 1.17.1.8). Catalysed by 4-hydroxy-tetrahydrodipicolinate reductase: dapB (LEGAS_0746). Alternatively: 2,3,4,5-Tetrahydrodipicolinate + NADP+ + H2O <=> (2S,4S)-4-Hydroxy-2,3,4,5-tetrahydrodipicolinate + NADPH + H+ (R04199, EC 1.17.1.8). Catalysed by 4-hydroxy-tetrahydrodipicolinate reductase: dapB.
Step 5: 2,3,4,5-Tetrahydrodipicolinate <=> N-Succinyl-2-L-amino-6-oxoheptanedioate. Succinyl-CoA + 2,3,4,5-Tetrahydrodipicolinate + H2O <=> CoA + N-Succinyl-2-L-amino-6-oxoheptanedioate (R04365, EC 2.3.1.117). Catalysed by 2,3,4,5-tetrahydropyridine-2,6-dicarboxylate N-succinyltransferase: dapD (LEGAS_0743).
Step 6: N-Succinyl-2-L-amino-6-oxoheptanedioate <=> N-Succinyl-LL-2,6-diaminoheptanedioate. N-Succinyl-LL-2,6-diaminoheptanedioate + 2-Oxoglutarate <=> N-Succinyl-2-L-amino-6-oxoheptanedioate + L-Glutamate (R04475, EC 2.6.1.17). Catalysed by acetylornithine/N-succinyldiaminopimelate aminotransferase: argD.
Step 7: N-Succinyl-LL-2,6-diaminoheptanedioate <=> LL-2,6-Diaminoheptanedioate. N-Succinyl-LL-2,6-diaminoheptanedioate + H2O <=> Succinate + LL-2,6-Diaminoheptanedioate (R02734, EC 3.5.1.18). Catalysed by succinyl-diaminopimelate desuccinylase: dapE (LEGAS_0732).
Step 8: LL-2,6-Diaminoheptanedioate <=> meso-2,6-Diaminoheptanedioate. Reaction R02735. No gene is listed for this step.
Step 9: meso-2,6-Diaminoheptanedioate <=> L-Lysine. meso-2,6-Diaminoheptanedioate <=> L-Lysine + CO2 (R00451, EC 4.1.1.20). Catalysed by diaminopimelate decarboxylase: lysA (LEGAS_0742).

Reaction sequence 29 (genes listed for only part of it):
Step 1: CO2 + D-Ribulose 1,5-bisphosphate <=> 3-Phospho-D-glycerate. Reaction R00024. No gene is listed for this step.
Step 2: 3-Phospho-D-glycerate <=> 3-Phospho-D-glyceroyl phosphate. Reaction R01512 (pgk), as in step 3 of reaction sequence 7.
Step 3: 3-Phospho-D-glyceroyl phosphate <=> D-Glyceraldehyde 3-phosphate. Reaction R01061 (gap), as in step 2 of reaction sequence 7.
Step 4: D-Glyceraldehyde 3-phosphate <=> Glycerone phosphate. Reaction R01015 (tpiA2, tpiA1), as in step 1 of reaction sequence 7.
Step 5: D-Glyceraldehyde 3-phosphate + Glycerone phosphate <=> D-Fructose 1,6-bisphosphate. D-Fructose 1,6-bisphosphate <=> Glycerone phosphate + D-Glyceraldehyde 3-phosphate (R01068, EC 4.1.2.13). Catalysed by fructose-bisphosphate aldolase, class II: fba (LEGAS_0269).
Step 6: D-Fructose 1,6-bisphosphate <=> D-Fructose 6-phosphate. Reaction R00762. No gene is listed for this step.
Step 7: D-Fructose 6-phosphate + D-Glyceraldehyde 3-phosphate <=> D-Erythrose 4-phosphate + D-Xylulose 5-phosphate. Reaction R01067 (tkt), as in step 8 of reaction sequence 27.
Step 8: D-Erythrose 4-phosphate + Glycerone phosphate <=> Sedoheptulose 1,7-bisphosphate. Sedoheptulose 1,7-bisphosphate <=> Glycerone phosphate + D-Erythrose 4-phosphate (R01829, EC 4.1.2.13). Catalysed by fructose-bisphosphate aldolase, class II: fba.
Step 9: From the product of step 7: D-Erythrose 4-phosphate + D-Fructose 6-phosphate <=> Sedoheptulose 7-phosphate + D-Glyceraldehyde 3-phosphate. Reaction R08575. No gene is listed for this step.
Step 10: From the product of step 8: Sedoheptulose 1,7-bisphosphate <=> Sedoheptulose 7-phosphate. Reaction R01845. No gene is listed for this step.
Step 11: Sedoheptulose 7-phosphate + D-Glyceraldehyde 3-phosphate <=> D-Ribose 5-phosphate + D-Xylulose 5-phosphate. Reaction R01641 (tkt), as in step 6 of reaction sequence 27.
Step 12: D-Ribose 5-phosphate <=> D-Ribulose 5-phosphate. Reaction R01056 (rpiA2, rpiA1, rpiA3), as in step 5 of reaction sequence 27.
Step 13: From the product of step 11: D-Xylulose 5-phosphate <=> D-Ribulose 5-phosphate. Reaction R01529 (rpe), as in step 4 of reaction sequence 27.
Step 14: D-Ribulose 5-phosphate <=> D-Ribulose 1,5-bisphosphate. Reaction R01523. No gene is listed for this step.

Reaction sequence 30 (genes listed for only part of it):
Step 1: L-Aspartate <=> 4-Phospho-L-aspartate. Reaction R00480 (lysC), as in step 1 of reaction sequence 8.
Step 2: 4-Phospho-L-aspartate <=> L-Aspartate 4-semialdehyde. Reaction R02291 (asd), as in step 2 of reaction sequence 8.
Step 3: L-Aspartate 4-semialdehyde <=> (2S,4S)-4-Hydroxy-2,3,4,5-tetrahydrodipicolinate. Reaction R10147 (dapA), as in step 3 of reaction sequence 28.
Step 4: (2S,4S)-4-Hydroxy-2,3,4,5-tetrahydrodipicolinate <=> 2,3,4,5-Tetrahydrodipicolinate. Reaction R04198 (dapB), as in step 4 of reaction sequence 28. Alternatively: Reaction R04199 (dapB), as in step 4 of reaction sequence 28.
Step 5: 2,3,4,5-Tetrahydrodipicolinate <=> N-Acetyl-L-2-amino-6-oxopimelate. Reaction R04364. No gene is listed for this step.
Step 6: N-Acetyl-L-2-amino-6-oxopimelate <=> N6-Acetyl-LL-2,6-diaminoheptanedioate. N6-Acetyl-LL-2,6-diaminoheptanedioate + 2-Oxoglutarate <=> N-Acetyl-L-2-amino-6-oxopimelate + L-Glutamate (R04467, EC 2.6.1.-). Catalysed by aminotransferase: araT1 (LEGAS_0801), araT2 (LEGAS_1661).
Step 7: N6-Acetyl-LL-2,6-diaminoheptanedioate <=> LL-2,6-Diaminoheptanedioate. N6-Acetyl-LL-2,6-diaminoheptanedioate + H2O <=> Acetate + LL-2,6-Diaminoheptanedioate (R02733, EC 3.5.1.47). Catalysed by N-acetyldiaminopimelate deacetylase: LEGAS_0744.
Step 8: LL-2,6-Diaminoheptanedioate <=> meso-2,6-Diaminoheptanedioate. Reaction R02735. No gene is listed for this step.
Step 9: meso-2,6-Diaminoheptanedioate <=> L-Lysine. Reaction R00451 (lysA), as in step 9 of reaction sequence 28.

Reaction sequence 31:
Step 1: L-Glutamine <=> Carbamoyl phosphate. 2 ATP + L-Glutamine + HCO3- + H2O <=> 2 ADP + Orthophosphate + L-Glutamate + Carbamoyl phosphate (R00575, EC 6.3.5.5). Catalysed by carbamoyl-phosphate synthase large subunit: carB (LEGAS_0784), pyrAB (LEGAS_0871); carbamoyl-phosphate synthase small subunit: carA (LEGAS_0783), pyrAA (LEGAS_0870).
Step 2: Carbamoyl phosphate <=> N-Carbamoyl-L-aspartate. Carbamoyl phosphate + L-Aspartate <=> Orthophosphate + N-Carbamoyl-L-aspartate (R01397, EC 2.1.3.2). Catalysed by aspartate carbamoyltransferase catalytic subunit: pyrB (LEGAS_0868).
Step 3: N-Carbamoyl-L-aspartate <=> (S)-Dihydroorotate. (S)-Dihydroorotate + H2O <=> N-Carbamoyl-L-aspartate (R01993, EC 3.5.2.3). Catalysed by dihydroorotase: pyrC (LEGAS_0869).
Step 4: (S)-Dihydroorotate <=> Orotate. (S)-Dihydroorotate + Fumarate <=> Orotate + Succinate (R01867, EC 1.3.98.1). Catalysed by dihydroorotate dehydrogenase (fumarate): pyrDA (LEGAS_1084). Alternatively: (S)-Dihydroorotate + NAD+ <=> Orotate + H+ + NADH (R01869, EC 1.3.1.14). Catalysed by dihydroorotate dehydrogenase (NAD+) catalytic subunit: pyrDB (LEGAS_0872).
Step 5: Orotate + 5-Phospho-alpha-D-ribose 1-diphosphate <=> Orotidine 5'-phosphate. Orotidine 5'-phosphate + Diphosphate <=> Orotate + 5-Phospho-alpha-D-ribose 1-diphosphate (R01870, EC 2.4.2.10). Catalysed by orotate phosphoribosyltransferase: pyrE (LEGAS_0874).
Step 6: Orotidine 5'-phosphate <=> UMP. Orotidine 5'-phosphate <=> UMP + CO2 (R00965, EC 4.1.1.23). Catalysed by orotidine-5'-phosphate decarboxylase: pyrF (LEGAS_0873).

Reaction sequence 32 (genes listed for only part of it):
Step 1: Phosphoenolpyruvate + D-Erythrose 4-phosphate <=> 2-Dehydro-3-deoxy-D-arabino-heptonate 7-phosphate. Phosphoenolpyruvate + D-Erythrose 4-phosphate + H2O <=> 2-Dehydro-3-deoxy-D-arabino-heptonate 7-phosphate + Orthophosphate (R01826, EC 2.5.1.54). Catalysed by 3-deoxy-7-phosphoheptulonate synthase: aroF (LEGAS_1112).
Step 2: 2-Dehydro-3-deoxy-D-arabino-heptonate 7-phosphate <=> 3-Dehydroquinate. 2-Dehydro-3-deoxy-D-arabino-heptonate 7-phosphate <=> 3-Dehydroquinate + Orthophosphate (R03083, EC 4.2.3.4). Catalysed by 3-dehydroquinate synthase: aroB (LEGAS_1111).
Step 3: 3-Dehydroquinate <=> 3-Dehydroshikimate. 3-Dehydroquinate <=> 3-Dehydroshikimate + H2O (R03084, EC 4.2.1.10). Catalysed by 3-dehydroquinate dehydratase I: aroD (LEGAS_1105).
Step 4: 3-Dehydroshikimate <=> Shikimate. Reaction R02413. No gene is listed for this step.
Step 5: Shikimate <=> Shikimate 3-phosphate. ATP + Shikimate <=> ADP + Shikimate 3-phosphate (R02412, EC 2.7.1.71). Catalysed by shikimate kinase: aroK_aroL (LEGAS_1107).
Step 6: Shikimate 3-phosphate <=> 5-O-(1-Carboxyvinyl)-3-phosphoshikimate. Phosphoenolpyruvate + Shikimate 3-phosphate <=> Orthophosphate + 5-O-(1-Carboxyvinyl)-3-phosphoshikimate (R03460, EC 2.5.1.19). Catalysed by 3-phosphoshikimate 1-carboxyvinyltransferase: aroA (LEGAS_1109).
Step 7: 5-O-(1-Carboxyvinyl)-3-phosphoshikimate <=> Chorismate. 5-O-(1-Carboxyvinyl)-3-phosphoshikimate <=> Chorismate + Orthophosphate (R01714, EC 4.2.3.5). Catalysed by chorismate synthase: aroC (LEGAS_1110).

Reaction sequence 33 (genes listed for only part of it):
Step 1: Malonyl-[acyl-carrier protein] <=> Malonyl-[acp] methyl ester. Reaction R09543. No gene is listed for this step.
Step 2: Malonyl-[acp] methyl ester <=> 3-Ketoglutaryl-[acp] methyl ester. Malonyl-[acp] methyl ester + Malonyl-[acyl-carrier protein] <=> 3-Ketoglutaryl-[acp] methyl ester + CO2 + Acyl-carrier protein (R10115, EC 2.3.1.179). Catalysed by 3-oxoacyl-[acyl-carrier-protein] synthase II: fabF.
Step 3: 3-Ketoglutaryl-[acp] methyl ester <=> 3-Hydroxyglutaryl-[acp] methyl ester. 3-Ketoglutaryl-[acp] methyl ester + NADPH + H+ <=> 3-Hydroxyglutaryl-[acp] methyl ester + NADP+ (R10116, EC 1.1.1.100). Catalysed by 3-oxoacyl-[acyl-carrier protein] reductase: fabG2, LEGAS_1019, fabG1, LEGAS_1783.
Step 4: 3-Hydroxyglutaryl-[acp] methyl ester <=> Enoylglutaryl-[acp] methyl ester. 3-Hydroxyglutaryl-[acp] methyl ester <=> Enoylglutaryl-[acp] methyl ester + H2O (R10117, EC 4.2.1.59). Catalysed by 3-hydroxyacyl-[acyl-carrier-protein] dehydratase: fabZ2, fabZ1.
Step 5: Enoylglutaryl-[acp] methyl ester <=> Glutaryl-[acp] methyl ester. Reaction R10118. No gene is listed for this step.
Step 6: Glutaryl-[acp] methyl ester <=> 3-Ketopimeloyl-[acp] methyl ester. Glutaryl-[acp] methyl ester + Malonyl-[acyl-carrier protein] <=> 3-Ketopimeloyl-[acp] methyl ester + CO2 + Acyl-carrier protein (R10119, EC 2.3.1.179). Catalysed by 3-oxoacyl-[acyl-carrier-protein] synthase II: fabF.
Step 7: 3-Ketopimeloyl-[acp] methyl ester <=> 3-Hydroxypimeloyl-[acp] methyl ester. 3-Ketopimeloyl-[acp] methyl ester + NADPH + H+ <=> 3-Hydroxypimeloyl-[acp] methyl ester + NADP+ (R10120, EC 1.1.1.100). Catalysed by 3-oxoacyl-[acyl-carrier protein] reductase: fabG2, LEGAS_1019, fabG1, LEGAS_1783.
Step 8: 3-Hydroxypimeloyl-[acp] methyl ester <=> Enoylpimeloyl-[acp] methyl ester. 3-Hydroxypimeloyl-[acp] methyl ester <=> Enoylpimeloyl-[acp] methyl ester + H2O (R10121, EC 4.2.1.59). Catalysed by 3-hydroxyacyl-[acyl-carrier-protein] dehydratase: fabZ2, fabZ1.
Step 9: Enoylpimeloyl-[acp] methyl ester <=> Pimeloyl-[acyl-carrier protein] methyl ester. Reaction R10122. No gene is listed for this step.
Step 10: Pimeloyl-[acyl-carrier protein] methyl ester <=> Pimeloyl-[acyl-carrier protein]. Reaction R09725. No gene is listed for this step.

Reaction sequence 34 (genes listed for only part of it):
Step 1: Acetyl-CoA <=> Acetoacetyl-CoA. Reaction R00238. No gene is listed for this step.
Step 2: Acetoacetyl-CoA + Acetyl-CoA <=> (S)-3-Hydroxy-3-methylglutaryl-CoA. (S)-3-Hydroxy-3-methylglutaryl-CoA + CoA <=> Acetyl-CoA + H2O + Acetoacetyl-CoA (R01978, EC 2.3.3.10). Catalysed by hydroxymethylglutaryl-CoA synthase: mvaS (LEGAS_0897).
Step 3: (S)-3-Hydroxy-3-methylglutaryl-CoA <=> (R)-Mevalonate. Reaction R02082. No gene is listed for this step.
Step 4: (R)-Mevalonate <=> (R)-5-Phosphomevalonate. ATP + (R)-Mevalonate <=> ADP + (R)-5-Phosphomevalonate (R02245, EC 2.7.1.36). Catalysed by mevalonate kinase: mvaK1 (LEGAS_1171).
Step 5: (R)-5-Phosphomevalonate <=> (R)-5-Diphosphomevalonate. ATP + (R)-5-Phosphomevalonate <=> ADP + (R)-5-Diphosphomevalonate (R03245, EC 2.7.4.2). Catalysed by phosphomevalonate kinase: mvaK2 (LEGAS_1195).
Step 6: (R)-5-Diphosphomevalonate <=> Isopentenyl diphosphate. ATP + (R)-5-Diphosphomevalonate <=> ADP + Orthophosphate + Isopentenyl diphosphate + CO2 (R01121, EC 4.1.1.33). Catalysed by diphosphomevalonate decarboxylase: mvaD (LEGAS_1194).
Step 7: Isopentenyl diphosphate <=> Dimethylallyl diphosphate (R01123, EC 5.3.3.2). Catalysed by isopentenyl-diphosphate Delta-isomerase: fni (LEGAS_1196).

Reaction sequence 35:
Step 1: Ascorbate <=> L-Ascorbate 6-phosphate. Protein N(pi)-phospho-L-histidine + Ascorbate <=> Protein histidine + L-Ascorbate 6-phosphate (R07671, EC 2.7.1.194). Catalysed by ascorbate PTS system EIIB component: ulaB (LEGAS_1795); ascorbate PTS system EIIC component: ulaA (LEGAS_1796).
Step 2: L-Ascorbate 6-phosphate <=> 3-Dehydro-L-gulonate 6-phosphate. L-Ascorbate 6-phosphate + H2O <=> 3-Dehydro-L-gulonate 6-phosphate (R07677, EC 3.1.1.-). Catalysed by L-ascorbate 6-phosphate lactonase: ulaG (LEGAS_1798).
Step 3: 3-Dehydro-L-gulonate 6-phosphate <=> L-Xylulose 5-phosphate. 3-Dehydro-L-gulonate 6-phosphate + H+ <=> L-Xylulose 5-phosphate + CO2 (R07125, EC 4.1.1.85). Catalysed by 3-dehydro-L-gulonate-6-phosphate decarboxylase: ulaD (LEGAS_1794).
Step 4: L-Xylulose 5-phosphate <=> L-Ribulose 5-phosphate. L-Ribulose 5-phosphate <=> L-Xylulose 5-phosphate (R03244, EC 5.1.3.22). Catalysed by L-ribulose-5-phosphate 3-epimerase: ulaE (LEGAS_1793).
Step 5: L-Ribulose 5-phosphate <=> D-Xylulose 5-phosphate (R05850, EC 5.1.3.4). Catalysed by L-ribulose-5-phosphate 4-epimerase: araD1 (LEGAS_0273), ulaF (LEGAS_1792).

Reaction sequence 36 (genes listed for only part of it):
Step 1: Pyruvate <=> (R)-2-Methylmalate. Reaction R07399. No gene is listed for this step.
Step 2: (R)-2-Methylmalate <=> 2-Methylmaleate. (R)-2-Methylmalate <=> 2-Methylmaleate + H2O (R03896, EC 4.2.1.35). Catalysed by 3-isopropylmalate/(R)-2-methylmalate dehydratase large subunit: leuC; 3-isopropylmalate/(R)-2-methylmalate dehydratase small subunit: leuD.
Step 3: 2-Methylmaleate <=> D-erythro-3-Methylmalate. 2-Methylmaleate + H2O <=> D-erythro-3-Methylmalate (R03898, EC 4.2.1.35). Catalysed by 3-isopropylmalate/(R)-2-methylmalate dehydratase large subunit: leuC; 3-isopropylmalate/(R)-2-methylmalate dehydratase small subunit: leuD.
Step 4: D-erythro-3-Methylmalate <=> 2-Oxobutanoate. 2-Oxobutanoate + CO2 + NADH + H+ <=> D-erythro-3-Methylmalate + NAD+ (R00994, EC 1.1.1.85). Catalysed by 3-isopropylmalate dehydrogenase: leuB.

Reaction sequence 37 (genes listed for only part of it):
Step 1: L-Methionine <=> S-Adenosyl-L-methionine. Orthophosphate + Diphosphate + S-Adenosyl-L-methionine <=> ATP + L-Methionine + H2O (R00177, EC 2.5.1.6). Catalysed by S-adenosylmethionine synthetase: metK (LEGAS_0489).
Step 2: S-Adenosyl-L-methionine <=> S-Adenosyl-L-homocysteine. Reaction R10404. No gene is listed for this step.
Step 3: S-Adenosyl-L-homocysteine <=> S-Ribosyl-L-homocysteine. S-Adenosyl-L-homocysteine + H2O <=> S-Ribosyl-L-homocysteine + Adenine (R00194, EC 3.2.2.9). Catalysed by adenosylhomocysteine nucleosidase: pfs (LEGAS_0766).
Step 4: S-Ribosyl-L-homocysteine <=> L-Homocysteine. S-Ribosyl-L-homocysteine <=> (S)-4,5-Dihydroxypentane-2,3-dione + L-Homocysteine (R01291, EC 4.4.1.21). Catalysed by S-ribosylhomocysteine lyase: luxS (LEGAS_0385).
Step 5: L-Homocysteine <=> L-Cystathionine. Reaction R10305. No gene is listed for this step.
Step 6: L-Cystathionine <=> L-Cysteine. Reaction R01001. No gene is listed for this step.

Reaction sequence 38 (genes listed for only part of it):
Step 1: 3-Phospho-D-glycerate <=> 3-Phosphonooxypyruvate. 3-Phospho-D-glycerate + NAD+ <=> 3-Phosphonooxypyruvate + NADH + H+ (R01513, EC 1.1.1.95). Catalysed by D-3-phosphoglycerate dehydrogenase / 2-oxoglutarate reductase: serA2 (LEGAS_0078), serA (LEGAS_1250), serA3 (LEGAS_1364), LEGAS_1453.
Step 2: 3-Phosphonooxypyruvate <=> O-Phospho-L-serine. O-Phospho-L-serine + 2-Oxoglutarate <=> 3-Phosphonooxypyruvate + L-Glutamate (R04173, EC 2.6.1.52). Catalysed by phosphoserine aminotransferase: serC (LEGAS_1251).
Step 3: O-Phospho-L-serine <=> L-Serine. Reaction R00582. No gene is listed for this step.

Reaction sequence 39 (genes listed for only part of it):
Step 1: D-Ribulose 5-phosphate <=> D-Arabinose 5-phosphate. D-Arabinose 5-phosphate <=> D-Ribulose 5-phosphate (R01530, EC 5.3.1.13). Catalysed by arabinose-5-phosphate isomerase: kdsD (LEGAS_0937).
Step 2: D-Arabinose 5-phosphate <=> 3-Deoxy-D-manno-octulosonate 8-phosphate. 3-Deoxy-D-manno-octulosonate 8-phosphate + Orthophosphate <=> Phosphoenolpyruvate + D-Arabinose 5-phosphate + H2O (R03254, EC 2.5.1.55). Catalysed by 2-dehydro-3-deoxyphosphooctonate aldolase (KDO 8-P synthase): kdsA (LEGAS_0938).
Step 3: 3-Deoxy-D-manno-octulosonate 8-phosphate <=> 3-Deoxy-D-manno-octulosonate. Reaction R03350. No gene is listed for this step.
Step 4: 3-Deoxy-D-manno-octulosonate <=> CMP-3-deoxy-D-manno-octulosonate. Reaction R03351. No gene is listed for this step.

Further reactions:
  2-Hydroxymuconate <=> gamma-Oxalocrotonate (R03966, EC 5.3.2.6). Catalysed by 4-oxalocrotonate tautomerase: LEGAS_0775.
  Acetaldehyde <=> Acetyl-CoA. Acetaldehyde + CoA + NAD+ <=> Acetyl-CoA + NADH + H+ (R00228, EC 1.2.1.10). Catalysed by acetaldehyde dehydrogenase / alcohol dehydrogenase: adhE (LEGAS_0220).
  2-Hydroxy-5-methyl-cis,cis-muconate <=> 2-Oxo-5-methyl-cis-muconate (R05389, EC 5.3.2.6). Catalysed by 4-oxalocrotonate tautomerase: LEGAS_0775.
  Phosphoenolpyruvate <=> Oxaloacetate. Orthophosphate + Oxaloacetate <=> H2O + Phosphoenolpyruvate + CO2 (R00345, EC 4.1.1.31). Catalysed by phosphoenolpyruvate carboxylase: ppcA (LEGAS_0492).
  Dihydropteroate <=> Dihydrofolate. ATP + Dihydropteroate + L-Glutamate <=> ADP + Orthophosphate + Dihydrofolate (R02237, EC 6.3.2.12, 6.3.2.17). Catalysed by dihydrofolate synthase / folylpolyglutamate synthase: folC2 (LEGAS_0854), folC1 (LEGAS_1438).
  Dihydrofolate <=> Tetrahydrofolate. Tetrahydrofolate + NAD+ <=> Dihydrofolate + NADH + H+ (R00936, EC 1.5.1.3). Catalysed by dihydrofolate reductase: folA (LEGAS_1118).
  Dihydrofolate <=> Tetrahydrofolate. Tetrahydrofolate + NADP+ <=> Dihydrofolate + NADPH + H+ (R00939, EC 1.5.1.3). Catalysed by dihydrofolate reductase: folA.
  5'-Methylthioadenosine <=> 5-Methylthio-D-ribose. 5'-Methylthioadenosine + H2O <=> Adenine + 5-Methylthio-D-ribose (R01401, EC 3.2.2.9). Catalysed by adenosylhomocysteine nucleosidase: pfs.
  Pyruvate <=> (S)-2-Acetolactate. (S)-2-Acetolactate + CO2 <=> 2 Pyruvate (R00226, EC 2.2.1.6). Catalysed by acetolactate synthase I/II/III large subunit: alsS (LEGAS_0526).
  3-Methyl-2-oxobutanoic acid <=> L-Valine. L-Valine + 2-Oxoglutarate <=> 3-Methyl-2-oxobutanoic acid + L-Glutamate (R01214, EC 2.6.1.42). Catalysed by branched-chain amino acid aminotransferase: ilvE (LEGAS_0850).
  2-Oxobutanoate <=> (S)-2-Aceto-2-hydroxybutanoate. Pyruvate + 2-Oxobutanoate <=> (S)-2-Aceto-2-hydroxybutanoate + CO2 (R08648, EC 2.2.1.6). Catalysed by acetolactate synthase I/II/III large subunit: alsS.
  (S)-3-Methyl-2-oxopentanoic acid <=> L-Isoleucine. L-Isoleucine + 2-Oxoglutarate <=> (S)-3-Methyl-2-oxopentanoic acid + L-Glutamate (R02199, EC 2.6.1.42). Catalysed by branched-chain amino acid aminotransferase: ilvE.
  5-Oxopentanoate <=> Glutarate. 5-Oxopentanoate + NAD+ + H2O <=> Glutarate + NADH + H+ (R02401, EC 1.2.1.20). Catalysed by succinate-semialdehyde dehydrogenase / glutarate-semialdehyde dehydrogenase: gabD (LEGAS_0597).
  L-2-Aminoadipate <=> 2-Oxoadipate. L-2-Aminoadipate + 2-Oxoglutarate <=> 2-Oxoadipate + L-Glutamate (R01939, EC 2.6.1.39). Catalysed by 2-aminoadipate transaminase: LEGAS_0051.
  L-Glutamate <=> L-Glutamyl-tRNA(Glu). tRNA(Glu) + L-Glutamate + ATP <=> L-Glutamyl-tRNA(Glu) + Diphosphate + AMP (R05578, EC 6.1.1.24). Catalysed by nondiscriminating glutamyl-tRNA synthetase: gltX (LEGAS_0284).
  Glyoxylate + L-Glutamate <=> 2-Oxoglutarate + Glycine. Glycine + 2-Oxoglutarate <=> Glyoxylate + L-Glutamate (R00372, EC 2.6.1.-). Catalysed by 2-aminoadipate transaminase: LEGAS_0051.
  Glyoxylate <=> Glycine. L-Alanine + Glyoxylate <=> Pyruvate + Glycine (R00369, EC 2.6.1.-). Catalysed by 2-aminoadipate transaminase: LEGAS_0051.
  Glycine <=> Ammonia. Glycine + Tetrahydrofolate + NAD+ <=> 5,10-Methylenetetrahydrofolate + Ammonia + CO2 + NADH + H+ (R01221, EC 1.4.1.27). Catalysed by dihydrolipoyl dehydrogenase: pdhD (LEGAS_1378).
  Riboflavin <=> FMN. ATP + Riboflavin <=> ADP + FMN (R00549, EC 2.7.1.26). Catalysed by riboflavin kinase / FMN adenylyltransferase: ribF (LEGAS_0804).
  FMN <=> FAD. ATP + FMN <=> Diphosphate + FAD (R00161, EC 2.7.7.2). Catalysed by riboflavin kinase / FMN adenylyltransferase: ribF.
  4-Amino-5-hydroxymethyl-2-methylpyrimidine diphosphate + 2-(2-Carboxy-4-methylthiazol-5-yl)ethyl phosphate <=> Thiamin monophosphate. 4-Amino-5-hydroxymethyl-2-methylpyrimidine diphosphate + 2-(2-Carboxy-4-methylthiazol-5-yl)ethyl phosphate <=> Thiamin monophosphate + Diphosphate + CO2 (R10712, EC 2.5.1.3). Catalysed by thiamine-phosphate pyrophosphorylase: thiE.
  2-Methoxy-6-all-trans-polyprenyl-1,4-benzoquinol <=> 5-Methoxy-2-methyl-3-(all-trans-polyprenyl)benzene-1,4-diol. S-Adenosyl-L-methionine + 2-Methoxy-6-all-trans-polyprenyl-1,4-benzoquinol <=> S-Adenosyl-L-homocysteine + 5-Methoxy-2-methyl-3-(all-trans-polyprenyl)benzene-1,4-diol (R09737, EC 2.1.1.201). Catalysed by demethylmenaquinone methyltransferase / 2-methoxy-6-polyprenyl-1,4-benzoquinol methylase: ubiE.

The pathway described above: Metabolic pathways - Leuconostoc gasicomitatum
KEGG pathway lgs01100
